Reactions with no subsystem in Lactobacillus equicursoris 66c (part 2 of 2)
Subsystem of Lactobacillus sp. 66c (Tjmoutinho/Lactobacillus), a genome-scale metabolic model of Lactobacillus equicursoris 66c. It holds 280 reactions and 236 genes.

142. 12-methyl-trans-tetra-dec-2-enoyl-ACP:NAD+ oxidoreductase (A-specific) (rxn05437_c), EC 1.3.1.0
   NADH + H+ + 12-methyl-trans-tetra-dec-2-enoyl-ACP → NAD + 12-methyl-tetra-decanoyl-ACP  (cytosol)
   Genes: 872326_._3_._peg_._1624

143. 12-methyl-tetra-decanoyl-ACP:malonyl-[acyl-carrier-protein] C-acyltransferase (decarboxylating) (rxn05379_c), EC 2.3.1.0
   Malonyl-acyl-carrierprotein- + 12-methyl-tetra-decanoyl-ACP → CO2 + ACP + 14-methyl-3-oxo-hexa-decanoyl-ACP  (cytosol)
   Genes: 872326_._3_._peg_._1630 and 872326_._3_._peg_._1634

144. 14-methyl-3-oxo-hexa-decanoyl-ACP:NADP+ oxidoreductase (rxn05380_c), EC 1.1.1.0
   NADPH + H+ + 14-methyl-3-oxo-hexa-decanoyl-ACP → NADP + 14-methyl-3-hydroxy-hexa-decanoyl-ACP  (cytosol)

145. 14-methyl-3-hydroxy-hexa-decanoyl-ACP hydro-lyase (rxn05381_c), EC 4.2.1.0
   14-methyl-3-hydroxy-hexa-decanoyl-ACP → H2O + 14-methyl-trans-hexa-dec-2-enoyl-ACP  (cytosol)

146. 14-methyl-trans-hexa-dec-2-enoyl-ACP:NAD+ oxidoreductase (A-specific) (rxn05438_c), EC 1.3.1.0
   NADH + H+ + 14-methyl-trans-hexa-dec-2-enoyl-ACP → NAD + 14-methyl-hexa-decanoyl-ACP  (cytosol)
   Genes: 872326_._3_._peg_._1624

147. DNA replication (rxn13783_c)
   → DNA replication  (cytosol)
   Genes: (872326_._3_._peg_._1160 or 872326_._3_._peg_._951) and (872326_._3_._peg_._247 or 872326_._3_._peg_._797) and 872326_._3_._peg_._10 and 872326_._3_._peg_._1335 and 872326_._3_._peg_._1351 and 872326_._3_._peg_._1436 and 872326_._3_._peg_._16 and 872326_._3_._peg_._1654 and 872326_._3_._peg_._1655 and 872326_._3_._peg_._1706 and 872326_._3_._peg_._1840 and 872326_._3_._peg_._212 and 872326_._3_._peg_._213 and 872326_._3_._peg_._215 and 872326_._3_._peg_._216 and 872326_._3_._peg_._218 and 872326_._3_._peg_._562 and 872326_._3_._peg_._789 and 872326_._3_._peg_._790

148. ATP:guanidinoethyyl-methyl-phosphate phosphotransferase (rxn03046_c), EC 2.7.3.7
   ATP + Guanidinoethyl methyl phosphate ⇌ ADP + H+ + N'-Phosphoguanidinoethyl methyl phosphate  (cytosol)
   Genes: 872326_._3_._peg_._1002 or 872326_._3_._peg_._1210

149. ATP:D-ribose-5-phosphate 1-phosphotransferase (rxn00771_c), EC 2.7.1.18
   ATP + H+ + ribose-5-phosphate ⇌ ADP + Ribose 1,5-bisphosphate  (cytosol)
   Genes: 872326_._3_._peg_._1777

150. isohexadecanoyl-phosphatidate cytidylyltransferase (rxn10225_c), EC 2.7.7.41
   CTP + 1,2-diisohexadecanoyl-sn-glycerol 3-phosphate ⇌ PPi + H+ + CDP-1,2-diisohexadecanoylglycerol  (cytosol)
   Genes: 872326_._3_._peg_._1299

151. rxn03463 (rxn03463_c), EC 2.4.99.8
   CMP-N-acetylneuraminate + GT1a ⇌ CMP + H+ + GQ1  (cytosol)
   Genes: 872326_._3_._peg_._1358

152. Acylneuraminyl hydrolase (rxn03465_c), EC 3.2.1.18
   Neu5Ac + GT1b ⇌ H2O + GQ1  (cytosol)
   Genes: 872326_._3_._peg_._413 or 872326_._3_._peg_._415

153. Lactose galactohydrolase (rxn00816_c), EC 3.2.1.108, 3.2.1.23
   H2O + LACT ⇌ D-Glucose + Galactose  (cytosol)
   Genes: 872326_._3_._peg_._2052 or 872326_._3_._peg_._2052

154. Maltodextrin glucosidase (maltopentaose) (rxn08934_c)
   H2O + Maltopentaose ⇌ D-Glucose + Maltotetraose  (cytosol)
   Genes: 872326_._3_._peg_._1922

155. Maltodextrin glucosidase (maltohexaose) (rxn08935_c)
   H2O + Maltohexaose ⇌ D-Glucose + Maltopentaose  (cytosol)
   Genes: 872326_._3_._peg_._1922

156. Maltodextrin glucosidase (maltotetraose) (rxn08933_c)
   H2O + Maltotetraose ⇌ D-Glucose + Amylotriose  (cytosol)
   Genes: 872326_._3_._peg_._1922

157. D-glucose aldose-ketose-isomerase (rxn00223_c), EC 5.3.1.5
   D-Glucose ⇌ D-Fructose  (cytosol)
   Genes: 872326_._3_._peg_._1783

158. ATP:D-fructose 6-phosphotransferase (rxn00547_c), EC 2.7.1.1, 2.7.1.4
   ATP + D-Fructose ⇌ ADP + H+ + D-fructose-6-phosphate  (cytosol)
   Genes: 872326_._3_._peg_._666

159. ITP:D-fructose-6-phosphate 1-phosphotransferase (rxn00557_c), EC 2.7.1.11
   ITP + D-fructose-6-phosphate ⇌ H+ + IDP + D-fructose-1,6-bisphosphate  (cytosol)
   Genes: 872326_._3_._peg_._188 or 872326_._3_._peg_._189

160. UTP:D-fructose-6-phosphate 1-phosphotransferase (rxn00556_c), EC 2.7.1.11
   UTP + D-fructose-6-phosphate ⇌ UDP + H+ + D-fructose-1,6-bisphosphate  (cytosol)
   Genes: 872326_._3_._peg_._188 or 872326_._3_._peg_._189

161. ADP:D-fructose-6-phosphate 1-phosphotransferase (rxn04043_c), EC 2.7.1.146
   ADP + D-fructose-6-phosphate ⇌ AMP + 2 H+ + D-fructose-1,6-bisphosphate  (cytosol)
   Genes: 872326_._3_._peg_._1005 or 872326_._3_._peg_._1213

162. CTP:D-fructose-6-phosphate 1-phosphotransferase (rxn00554_c), EC 2.7.1.11
   CTP + D-fructose-6-phosphate ⇌ H+ + CDP + D-fructose-1,6-bisphosphate  (cytosol)
   Genes: 872326_._3_._peg_._188 or 872326_._3_._peg_._189

163. D-Mannitol-1-phosphate:NAD+ 5-oxidoreductase (rxn00546_c), EC 1.1.1.17
   NAD + D-mannitol-1-phosphate ⇌ NADH + H+ + D-fructose-6-phosphate  (cytosol)
   Genes: (872326_._3_._peg_._1189 or 872326_._3_._peg_._980) or (872326_._3_._peg_._1189 or 872326_._3_._peg_._980)

164. D-mannose-6-phosphate aldose-ketose-isomerase (rxn00559_c), EC 5.3.1.8
   D-mannose-6-phosphate ⇌ D-fructose-6-phosphate  (cytosol)
   Genes: 872326_._3_._peg_._667

165. D-glucose-6-phosphate aldose-ketose-isomerase (rxn00558_c), EC 5.3.1.9
   D-glucose-6-phosphate ⇌ D-fructose-6-phosphate  (cytosol)
   Genes: 872326_._3_._peg_._1783

166. Maltodextrin glucosidase (maltoheptaose) (rxn08936_c)
   H2O + Maltoheptaose ⇌ D-Glucose + Maltohexaose  (cytosol)
   Genes: 872326_._3_._peg_._1922

167. beta-glucosidase (methyl-alpha-D-glucoside) (rxn09978_c), EC 3.2.1.21
   H2O + alpha-Methyl-D-glucoside ⇌ D-Glucose + Methanol  (cytosol)
   Genes: 872326_._3_._peg_._413 or 872326_._3_._peg_._415

168. beta-glucosidase (rxn09979_c), EC 3.2.1.21
   H2O + beta-Methylglucoside ⇌ D-Glucose + Methanol  (cytosol)
   Genes: 872326_._3_._peg_._413 or 872326_._3_._peg_._415

169. Gal-beta1->3GalNAc-beta1->4Gal-beta1->4Glc-beta1->1'Cer galactohydrolase (rxn03462_c), EC 3.2.1.23
   H2O + GA1 ⇌ Galactose + GA2  (cytosol)
   Genes: 872326_._3_._peg_._2052

170. rxn06752 (rxn06752_c), EC 3.2.1.18
   H2O + GM2 ⇌ Neu5Ac + GA2  (cytosol)
   Genes: 872326_._3_._peg_._413 or 872326_._3_._peg_._415

171. rxn06394 (rxn06394_c), EC 3.2.1.18
   Neu5Ac + LacCer ⇌ H2O + GM3  (cytosol)
   Genes: 872326_._3_._peg_._413 or 872326_._3_._peg_._415

172. rxn03467 (rxn03467_c), EC 3.2.1.18
   H2O + GT1b ⇌ Neu5Ac + GD1b  (cytosol)
   Genes: 872326_._3_._peg_._413 or 872326_._3_._peg_._415

173. rxn06760 (rxn06760_c), EC 3.2.1.18
   Neu5Ac + GM1 ⇌ H2O + GD1a  (cytosol)
   Genes: 872326_._3_._peg_._413 or 872326_._3_._peg_._415

174. rxn03185 (rxn03185_c), EC 2.4.99.8
   CMP-N-acetylneuraminate + GD1a ⇌ CMP + H+ + GT1b  (cytosol)
   Genes: 872326_._3_._peg_._1358

175. rxn06759 (rxn06759_c), EC 2.4.99.8
   CMP-N-acetylneuraminate + GM1 ⇌ CMP + H+ + GD1b  (cytosol)
   Genes: 872326_._3_._peg_._1358

176. ATP:nucleoside-phosphate phosphotransferase (rxn05814_c), EC 2.7.4.4
   ATP + Nucleoside phosphate ⇌ ADP + NDP  (cytosol)
   Genes: 872326_._3_._peg_._1353

177. CDP-diacylglycerol synthetase (n-C14:1) (rxn08308_c), EC 2.7.7.41
   CTP + 1,2-ditetradec-7-enoyl-sn-glycerol 3-phosphate ⇌ PPi + H+ + CDP-1,2-ditetradec-7-enoylglycerol  (cytosol)
   Genes: 872326_._3_._peg_._1299

178. O3-acetyl-L-serine:thiosulfate 2-amino-2-carboxyethyltransferase (reducing, L-cysteine-forming) (rxn05733_c), EC 2.5.1.47, 2.5.1.49
   H2S2O3 + O-Acetyl-L-serine + trdrd → Acetate + H+ + Sulfite + L-Cysteine + trdox  (cytosol)
   Genes: 872326_._3_._peg_._1396

179. rxn02687 (rxn02687_c), EC 1.1.1.379, 1.2.1.-
   NAD + (R)-Mandelate ⇌ NADH + H+ + Benzoylformate  (cytosol)
   Genes: 872326_._3_._peg_._1307

180. ATP:sedoheptulose 1-phosphotransferase (rxn02703_c), EC 2.7.1.3
   ATP + Volemulose ⇌ ADP + Sedoheptulose 1-phosphate  (cytosol)
   Genes: 872326_._3_._peg_._1252

181. reduced-riboflavin:NAD+ oxidoreductase (rxn08521_c), EC 1.5.1.30, 1.5.1.41
   NADH + 2 H+ + Riboflavin ⇌ NAD + Reduced riboflavin  (cytosol)
   Genes: 872326_._3_._peg_._1361

182. NAD kinase (dTTP) (rxn10060_c), EC 2.7.1.23
   NAD + TTP ⇌ NADP + H+ + dTDP  (cytosol)
   Genes: 872326_._3_._peg_._68

183. methionyl aminopeptidase (rxn12638_c)
   H2O + gly-pro-L → Glycine + L-Proline  (cytosol)
   Genes: 872326_._3_._peg_._44 or 872326_._3_._peg_._1365

184. isotetradecanoyl-phosphatidate cytidylyltransferase (rxn10222_c), EC 2.7.7.41
   CTP + 1,2-diisotetradecanoyl-sn-glycerol 3-phosphate ⇌ PPi + H+ + CDP-1,2-diisotetradecanoylglycerol  (cytosol)
   Genes: 872326_._3_._peg_._1299

185. lactate oxidation (rxn08792_c), EC 1.1.2.3
   L-Lactate + Ubiquinone-8 → Pyruvate + Ubiquinol-8  (cytosol)
   Genes: 872326_._3_._peg_._1846 or 872326_._3_._peg_._576

186. Biuret amidohydrolase (rxn03848_c), EC 3.5.1.84
   H2O + H+ + Biuret ⇌ CO2 + NH3 + Urea  (cytosol)
   Genes: 872326_._3_._peg_._1714 or 872326_._3_._peg_._587

187. 14-methyl-trans-pentadec-2-enoyl-ACP:NAD+ oxidoreductase (A-specific) (rxn05450_c), EC 1.3.1.0
   NADH + H+ + 14-methyl-trans-pentadec-2-enoyl-ACP → NAD + 14-methyl-pentadecanoyl-ACP  (cytosol)
   Genes: 872326_._3_._peg_._1624

188. Undecaprenyl-diphospho-N-acetylmuramoyl-(N-acetylglucosamine)- (rxn03406_c), EC 6.3.1.2
   ATP + NH3 + Undecaprenyl-diphospho-N-acetylmuramoyl-(N-acetylglucosamine)-L-alanyl-D-glutamyl-L-lysyl-D-alanyl-D-alanine → ADP + Phosphate + H+ + Undecaprenyl-diphospho-N-acetylmuramoyl-(N-acetylglucosamine)-L-alanyl-D-glutaminyl-L-lysyl-D-alanyl-D-alanine  (cytosol)
   Genes: 872326_._3_._peg_._1406

189. 10-methyl-trans-undec-2-enoyl-ACP:NAD+ oxidoreductase (A-specific) (rxn05448_c), EC 1.3.1.0
   NADH + H+ + 10-methyl-trans-undec-2-enoyl-ACP → NAD + 10-methyl-undecanoyl-ACP  (cytosol)
   Genes: 872326_._3_._peg_._1624

190. 10-methyl-undecanoyl-ACP:malonyl-[acyl-carrier-protein] C-acyltransferase (decarboxylating) (rxn05425_c), EC 2.3.1.0
   Malonyl-acyl-carrierprotein- + 10-methyl-undecanoyl-ACP → CO2 + ACP + 12-methyl-3-oxo-tridecanoyl-ACP  (cytosol)
   Genes: 872326_._3_._peg_._1630 and 872326_._3_._peg_._1634

191. 6-methyl-trans-hept-2-enoyl-ACP:NAD+ oxidoreductase (A-specific) (rxn05446_c), EC 1.3.1.0
   NADH + H+ + 6-methyl-trans-hept-2-enoyl-ACP → NAD + 6-methyl-heptanoyl-ACP  (cytosol)
   Genes: 872326_._3_._peg_._1624

192. 6-methyl-heptanoyl-ACP:malonyl-[acyl-carrier-protein] C-acyltransferase (decarboxylating) (rxn05417_c), EC 2.3.1.0
   Malonyl-acyl-carrierprotein- + 6-methyl-heptanoyl-ACP → CO2 + ACP + 8-methyl-3-oxo-nonanoyl-ACP  (cytosol)
   Genes: 872326_._3_._peg_._1630 and 872326_._3_._peg_._1634

193. guanylate kinase (GMP:dATP) (rxn09562_c)
   H+ + dATP + GMP ⇌ GDP + dADP  (cytosol)
   Genes: 872326_._3_._peg_._1353

194. rxn03282 (rxn03282_c), EC 1.1.1.1
   NAD + 5beta-Cholestane-3alpha,7alpha,26-triol ⇌ NADH + H+ + 3alpha,7alpha-Dihydroxy-5beta-cholestan-26-al  (cytosol)
   Genes: 872326_._3_._peg_._1865 or 872326_._3_._peg_._1990 or 872326_._3_._peg_._607

195. Isomaltose 6-alpha-D-glucanohydrolase (rxn01259_c), EC 3.2.1.10
   H2O + Brachiose → 2 D-Glucose  (cytosol)
   Genes: 872326_._3_._peg_._1922

196. RNA transcription (rxn13784_c)
   → RNA transcription  (cytosol)
   Genes: (872326_._3_._peg_._1090 or 872326_._3_._peg_._881) and (872326_._3_._peg_._1091 or 872326_._3_._peg_._882) and (872326_._3_._peg_._1122 or 872326_._3_._peg_._913) and (872326_._3_._peg_._1969 or 872326_._3_._peg_._1970 or 872326_._3_._peg_._1971) and 872326_._3_._peg_._1294 and 872326_._3_._peg_._1336 and 872326_._3_._peg_._210 and 872326_._3_._peg_._761 and 872326_._3_._peg_._762

197. CDP-diacylglycerol synthetase (n-C12:0) (rxn08306_c), EC 2.7.7.41
   CTP + 1,2-didodecanoyl-sn-glycerol 3-phosphate ⇌ PPi + H+ + CDP-1,2-didodecanoylglycerol  (cytosol)
   Genes: 872326_._3_._peg_._1299

198. alpha-D-Hexose 1-phosphate 1,6-phosphomutase (rxn02379_c), EC 5.4.2.2
   alpha-D-Hexose 1-phosphate ⇌ alpha-D-Hexose 6-phosphate  (cytosol)
   Genes: 872326_._3_._peg_._1919

199. aminopeptidase (rxn12643_c), EC 3.4.13.18
   H2O + Ala-Leu → L-Alanine + L-Leucine  (cytosol)
   Genes: 872326_._3_._peg_._44 or 872326_._3_._peg_._1365

200. isotetradecanoyl-lipoteichoic acid synthesis (n=24), linked, unsubstituted (rxn10294_c), EC 2.7.8.12
   24 CDPglycerol + Diglucosyl-1,2 diisotetradecanoylglycerol ⇌ 24 CMP + 24 H+ + Isotetradecanoyllipoteichoic acid (n=24), linked, unsubstituted  (cytosol)
   Genes: 872326_._3_._peg_._1146 or 872326_._3_._peg_._937

201. isotetradecanoyl-lipoteichoic acid synthesis (n=24), unlinked, D-alanine substituted (rxn10321_c)
   24 ATP + 24 D-Alanine + Isotetradecanoyllipoteichoic acid (n=24), linked, unsubstituted → 24 PPi + 24 AMP + 48 H+ + Isotetradecanoyllipoteichoic acid (n=24), linked, D-alanine substituted  (cytosol)
   Genes: 872326_._3_._peg_._153

202. isotetradecanoyl-lipoteichoic acid synthesis (n=24), linked, glucose substituted (rxn10303_c), EC 2.4.1.52
   24 UDP-glucose + Isotetradecanoyllipoteichoic acid (n=24), linked, unsubstituted ⇌ 24 UDP + Isotetradecanoyllipoteichoic acid (n=24), linked, glucose substituted  (cytosol)
   Genes: 872326_._3_._peg_._1149 or 872326_._3_._peg_._940

203. Secondary_alcohol:NAD+ oxidoreductase (rxn05872_c), EC 1.1.1.1
   NAD + Secondary alcohol ⇌ NADH + H+ + Ketone  (cytosol)
   Genes: 872326_._3_._peg_._1865 or 872326_._3_._peg_._1990 or 872326_._3_._peg_._607

204. Protein biosynthesis (rxn13782_c)
   → Protein biosynthesis  (cytosol)
   Genes: (872326_._3_._peg_._1051 or 872326_._3_._peg_._842) and (872326_._3_._peg_._1055 or 872326_._3_._peg_._846) and (872326_._3_._peg_._1069 or 872326_._3_._peg_._860) and (872326_._3_._peg_._1080 or 872326_._3_._peg_._871) and (872326_._3_._peg_._1084 or 872326_._3_._peg_._875) and (872326_._3_._peg_._1093 or 872326_._3_._peg_._884) and (872326_._3_._peg_._1094 or 872326_._3_._peg_._885) and (872326_._3_._peg_._1097 or 872326_._3_._peg_._888) and (872326_._3_._peg_._1098 or 872326_._3_._peg_._889) and (872326_._3_._peg_._1099 or 872326_._3_._peg_._890) and (872326_._3_._peg_._1100 or 872326_._3_._peg_._891) and (872326_._3_._peg_._1101 or 872326_._3_._peg_._892) and (872326_._3_._peg_._1102 or 872326_._3_._peg_._893) and (872326_._3_._peg_._1103 or 872326_._3_._peg_._894) and (872326_._3_._peg_._1104 or 872326_._3_._peg_._895) and (872326_._3_._peg_._1105 or 872326_._3_._peg_._896) and (872326_._3_._peg_._1106 or 872326_._3_._peg_._897) and (872326_._3_._peg_._1107 or 872326_._3_._peg_._898) and (872326_._3_._peg_._1108 or 872326_._3_._peg_._899) and (872326_._3_._peg_._1109 or 872326_._3_._peg_._900) and (872326_._3_._peg_._1110 or 872326_._3_._peg_._901) and (872326_._3_._peg_._1111 or 872326_._3_._peg_._902) and (872326_._3_._peg_._1112 or 872326_._3_._peg_._903) and (872326_._3_._peg_._1113 or 872326_._3_._peg_._904) and (872326_._3_._peg_._1114 or 872326_._3_._peg_._905) and (872326_._3_._peg_._1115 or 872326_._3_._peg_._906) and (872326_._3_._peg_._1116 or 872326_._3_._peg_._907) and (872326_._3_._peg_._1120 or 872326_._3_._peg_._911) and (872326_._3_._peg_._1121 or 872326_._3_._peg_._912) and (872326_._3_._peg_._1123 or 872326_._3_._peg_._914) and (872326_._3_._peg_._1128 or 872326_._3_._peg_._919) and (872326_._3_._peg_._1129 or 872326_._3_._peg_._920) and (872326_._3_._peg_._1163 or 872326_._3_._peg_._954) and (872326_._3_._peg_._1164 or 872326_._3_._peg_._955) and (872326_._3_._peg_._1165 or 872326_._3_._peg_._956) and (872326_._3_._peg_._1413 or 872326_._3_._peg_._632) and 872326_._3_._peg_._1304 and 872326_._3_._peg_._1328 and 872326_._3_._peg_._1331 and 872326_._3_._peg_._1343 and 872326_._3_._peg_._1350 and 872326_._3_._peg_._1366 and 872326_._3_._peg_._1367 and 872326_._3_._peg_._1417 and 872326_._3_._peg_._1418 and 872326_._3_._peg_._1432 and 872326_._3_._peg_._1433 and 872326_._3_._peg_._1435 and 872326_._3_._peg_._1484 and 872326_._3_._peg_._1613 and 872326_._3_._peg_._1704 and 872326_._3_._peg_._1705 and 872326_._3_._peg_._1727 and 872326_._3_._peg_._1749 and 872326_._3_._peg_._1755 and 872326_._3_._peg_._1960 and 872326_._3_._peg_._1966 and 872326_._3_._peg_._1967 and 872326_._3_._peg_._211 and 872326_._3_._peg_._217 and 872326_._3_._peg_._219 and 872326_._3_._peg_._221 and 872326_._3_._peg_._351 and 872326_._3_._peg_._352 and 872326_._3_._peg_._386 and 872326_._3_._peg_._479 and 872326_._3_._peg_._491 and 872326_._3_._peg_._619 and 872326_._3_._peg_._626 and 872326_._3_._peg_._637 and 872326_._3_._peg_._641 and 872326_._3_._peg_._727

205. CDP-diacylglycerol synthetase (n-C16:1) (rxn08310_c), EC 2.7.7.41
   CTP + 1,2-dihexadec-9-enoyl-sn-glycerol 3-phosphate ⇌ PPi + H+ + CDP-1,2-dihexadec-9-enoylglycerol  (cytosol)
   Genes: 872326_._3_._peg_._1299

206. anteisopentadecanoyl-phosphatidate cytidylyltransferase (rxn10224_c), EC 2.7.7.41
   CTP + 1,2-dianteisopentadecanoyl-sn-glycerol 3-phosphate ⇌ PPi + H+ + CDP-1,2-dianteisopentadecanoylglycerol  (cytosol)
   Genes: 872326_._3_._peg_._1299

207. Maltodextrin glucosidase (dextrin) (rxn09989_c)
   5 H2O + Dextrin → 6 D-Glucose  (cytosol)
   Genes: 872326_._3_._peg_._1922

208. UDPglucosamine 4-epimerase (rxn02737_c), EC 5.1.3.16
   UDP-glucosamine ⇌ UDP-galactosamine  (cytosol)
   Genes: 872326_._3_._peg_._1888

209. Arbutin 6-phosphate glucohydrolase (rxn08025_c), EC 3.2.1.86
   H2O + Arbutin-6P ⇌ D-glucose-6-phosphate + Quinol  (cytosol)
   Genes: 872326_._3_._peg_._1155 or 872326_._3_._peg_._1156 or 872326_._3_._peg_._1637 or 872326_._3_._peg_._305 or 872326_._3_._peg_._337 or 872326_._3_._peg_._338 or 872326_._3_._peg_._570 or 872326_._3_._peg_._668 or 872326_._3_._peg_._946 or 872326_._3_._peg_._947

210. 6-phospho-beta-glucosidase (rxn09992_c)
   H2O + Salicin-6P → D-glucose-6-phosphate + Saligenin  (cytosol)
   Genes: 872326_._3_._peg_._1155 or 872326_._3_._peg_._1156 or 872326_._3_._peg_._1637 or 872326_._3_._peg_._305 or 872326_._3_._peg_._337 or 872326_._3_._peg_._338 or 872326_._3_._peg_._570 or 872326_._3_._peg_._668 or 872326_._3_._peg_._946 or 872326_._3_._peg_._947

211. ATP:erythritol 4-phosphotransferase (rxn01754_c), EC 2.7.1.27
   ATP + Phycite ⇌ ADP + D-Erythritol 4-phosphate  (cytosol)
   Genes: 872326_._3_._peg_._277

212. 3-Oxooctodecanoyl-ACP:malonyl-[acyl-carrier-protein] C-acyltransferase (decarboxylating) (rxn05460_c), EC 2.3.1.0
   hexadecanoyl-acp + Malonyl-acyl-carrierprotein- → CO2 + ACP + 3-Oxooctodecanoyl-ACP  (cytosol)
   Genes: 872326_._3_._peg_._1630 and 872326_._3_._peg_._1634

213. rxn04132 (rxn04132_c)
   H2O + 5-Hydroxyisourate → CO2 + H+ + (R)-Allantoin  (cytosol)

214. anteisopentadecanoyl-lipoteichoic acid synthesis (n=24), linked, unsubstituted (rxn10296_c), EC 2.7.8.12
   24 CDPglycerol + Diglucosyl-1,2 dianteisopentadecanoylglycerol ⇌ 24 CMP + 24 H+ + Anteisopentadecanoyllipoteichoic acid (n=24), linked, unsubstituted  (cytosol)
   Genes: 872326_._3_._peg_._1146 or 872326_._3_._peg_._937

215. anteisopentadecanoyl-lipoteichoic acid synthesis (n=24), linked, glucose substituted (rxn10305_c), EC 2.4.1.52
   24 UDP-glucose + Anteisopentadecanoyllipoteichoic acid (n=24), linked, unsubstituted ⇌ 24 UDP + Anteisopentadecanoyllipoteichoic acid (n=24), linked, glucose substituted  (cytosol)
   Genes: 872326_._3_._peg_._1149 or 872326_._3_._peg_._940

216. anteisopentadecanoyl-lipoteichoic acid synthesis (n=24), unlinked, D-alanine substituted (rxn10323_c)
   24 ATP + 24 D-Alanine + Anteisopentadecanoyllipoteichoic acid (n=24), linked, unsubstituted → 24 PPi + 24 AMP + 47 H+ + Anteisopentadecanoyllipoteichoic acid (n=24), linked, D-alanine substituted  (cytosol)
   Genes: 872326_._3_._peg_._153

217. UDPglucose:cis-p-coumarate beta-D-glucosyltransferase (rxn06897_c), EC 2.4.1.209
   UDP-glucose + cis-p-Coumarate ⇌ UDP + 4'-O-beta-D-Glucosyl-cis-p-coumarate  (cytosol)
   Genes: 872326_._3_._peg_._1862

218. ATP:protein-L-histidine N(pi)-phosphotransferase (rxn06197_c), EC 2.7.13.1
   ATP + Protein histidine ⇌ ADP + H+ + Protein N-pros-phosphohistidine  (cytosol)
   Genes: 872326_._3_._peg_._1797

219. CDP-diacylglycerol synthetase (n-C18:1) (rxn08312_c), EC 2.7.7.41
   CTP + 1,2-dioctadec-11-enoyl-sn-glycerol 3-phosphate ⇌ PPi + H+ + CDP-1,2-dioctadec-11-enoylglycerol  (cytosol)
   Genes: 872326_._3_._peg_._1299

220. rxn06750 (rxn06750_c), EC 2.4.99.8
   CMP-N-acetylneuraminate + GM2 ⇌ CMP + H+ + GD2  (cytosol)
   Genes: 872326_._3_._peg_._1358

221. CDP-diacylglycerol synthetase (n-C16:0) (rxn08309_c), EC 2.7.7.41
   CTP + 1,2-dihexadecanoyl-sn-glycerol 3-phosphate ⇌ PPi + H+ + CDP-1,2-dihexadecanoylglycerol  (cytosol)
   Genes: 872326_._3_._peg_._1299

222. 4-methyl-trans-pent-2-enoyl-ACP:NAD+ oxidoreductase (A-specific) (rxn05445_c), EC 1.3.1.0
   NADH + H+ + 4-methyl-trans-pent-2-enoyl-ACP → NAD + 4-methyl-pentanoyl-ACP  (cytosol)
   Genes: 872326_._3_._peg_._1624

223. 4-methyl-pentanoyl-ACP:malonyl-[acyl-carrier-protein] C-acyltransferase (decarboxylating) (rxn05413_c), EC 2.3.1.0
   Malonyl-acyl-carrierprotein- + 4-methyl-pentanoyl-ACP → CO2 + ACP + 6-methyl-3-oxo-heptanoyl-ACP  (cytosol)
   Genes: 872326_._3_._peg_._1630 and 872326_._3_._peg_._1634

224. 12-methyl-trans-tridec-2-enoyl-ACP:NAD+ oxidoreductase (A-specific) (rxn05449_c), EC 1.3.1.0
   NADH + H+ + 12-methyl-trans-tridec-2-enoyl-ACP → NAD + 12-methyl-tridecanoyl-ACP  (cytosol)
   Genes: 872326_._3_._peg_._1624

225. 12-methyl-tridecanoyl-ACP:malonyl-[acyl-carrier-protein] C-acyltransferase (decarboxylating) (rxn05429_c), EC 2.3.1.0
   Malonyl-acyl-carrierprotein- + 12-methyl-tridecanoyl-ACP → CO2 + ACP + 14-methyl-3-oxo-pentadecanoyl-ACP  (cytosol)
   Genes: 872326_._3_._peg_._1630 and 872326_._3_._peg_._1634

226. [Protein]-L-serine epimerase (rxn06870_c), EC 5.1.1.16
   Protein serine ⇌ [Protein]-D-serine  (cytosol)
   Genes: 872326_._3_._peg_._1197 or 872326_._3_._peg_._988

227. ADP:D-ribose-5-phosphate adenylyltransferase (rxn00773_c), EC 2.7.7.35
   ADP + ribose-5-phosphate ⇌ Phosphate + ADPribose  (cytosol)
   Genes: 872326_._3_._peg_._1264

228. isopentadecanoyl-lipoteichoic acid synthesis (n=24), linked, unsubstituted (rxn10295_c), EC 2.7.8.12
   24 CDPglycerol + Diglucosyl-1,2 diisopentadecanoylglycerol ⇌ 24 CMP + 24 H+ + Isopentadecanoyllipoteichoic acid (n=24), linked, unsubstituted  (cytosol)
   Genes: 872326_._3_._peg_._1146 or 872326_._3_._peg_._937

229. isopentadecanoyl-lipoteichoic acid synthesis (n=24), linked, glucose substituted (rxn10304_c), EC 2.4.1.52
   24 UDP-glucose + Isopentadecanoyllipoteichoic acid (n=24), linked, unsubstituted ⇌ 24 UDP + Isopentadecanoyllipoteichoic acid (n=24), linked, glucose substituted  (cytosol)
   Genes: 872326_._3_._peg_._1149 or 872326_._3_._peg_._940

230. isopentadecanoyl-lipoteichoic acid synthesis (n=24), unlinked, D-alanine substituted (rxn10322_c)
   24 ATP + 24 D-Alanine + Isopentadecanoyllipoteichoic acid (n=24), linked, unsubstituted → 24 PPi + 24 AMP + 48 H+ + Isopentadecanoyllipoteichoic acid (n=24), linked, D-alanine substituted  (cytosol)
   Genes: 872326_._3_._peg_._153

231. CMP-N-acetylneuraminate:alpha-N-acetylneuraminyl-2,3-beta-D-galactoside alpha-2,8-N-acetylneuraminyltransferase (rxn06728_c), EC 2.4.99.8
   CMP-N-acetylneuraminate + alpha-N-Acetylneuraminyl-2,3-beta-D-galactosyl-R ⇌ CMP + H+ + alpha-N-Acetylneuraminyl-2,8-alpha-N-acetylneuraminyl-2,3-beta-D- galactosyl-R  (cytosol)
   Genes: 872326_._3_._peg_._1358

232. S-Methyl-3-phospho-1-thio-D-glycerate phosphohydrolase (rxn03002_c), EC 3.1.3.14
   H2O + S-Methyl-3-phospho-1-thio-D-glycerate ⇌ Phosphate + H+ + S-Methyl-1-thio-D-glycerate  (cytosol)
   Genes: 872326_._3_._peg_._1573

233. Lysolecithin 2,3-acylmutase (rxn02391_c), EC 5.4.1.1
   3-Lysolecithin ⇌ 2-Lysolecithin  (cytosol)
   Genes: 872326_._3_._peg_._129

234. isopentadecanoyl-phosphatidate cytidylyltransferase (rxn10223_c), EC 2.7.7.41
   CTP + 1,2-diisopentadecanoyl-sn-glycerol 3-phosphate ⇌ PPi + H+ + CDP-1,2-diisopentadecanoylglycerol  (cytosol)
   Genes: 872326_._3_._peg_._1299

235. Dihydrolipoamide:NAD+ oxidoreductase (rxn01241_c), EC 1.8.1.4
   NAD + Dihydrolipoamide ⇌ NADH + H+ + Lipoamide  (cytosol)
   Genes: 872326_._3_._peg_._1717

236. 6-phospho-beta-D-glucosyl-(1->4)-D-glucose 6-phosphoglucohydrolase (rxn00608_c), EC 3.2.1.86
   H2O + cellobiose 6-phoshate → D-Glucose + D-glucose-6-phosphate  (cytosol)
   Genes: (872326_._3_._peg_._1155 or 872326_._3_._peg_._1156 or 872326_._3_._peg_._1637 or 872326_._3_._peg_._305 or 872326_._3_._peg_._337 or 872326_._3_._peg_._338 or 872326_._3_._peg_._570 or 872326_._3_._peg_._668 or 872326_._3_._peg_._946 or 872326_._3_._peg_._947) or (872326_._3_._peg_._1155 or 872326_._3_._peg_._1156 or 872326_._3_._peg_._1637 or 872326_._3_._peg_._305 or 872326_._3_._peg_._337 or 872326_._3_._peg_._338 or 872326_._3_._peg_._570 or 872326_._3_._peg_._668 or 872326_._3_._peg_._946 or 872326_._3_._peg_._947)

237. 8-methyl-trans-non-2-enoyl-ACP:NAD+ oxidoreductase (A-specific) (rxn05447_c), EC 1.3.1.0
   NADH + H+ + 8-methyl-trans-non-2-enoyl-ACP → NAD + 8-methyl-nonanoyl-ACP  (cytosol)
   Genes: 872326_._3_._peg_._1624

238. 8-methyl-nonanoyl-ACP:malonyl-[acyl-carrier-protein] C-acyltransferase (decarboxylating) (rxn05421_c), EC 2.3.1.0
   Malonyl-acyl-carrierprotein- + 8-methyl-nonanoyl-ACP → CO2 + ACP + 10-methyl-3-oxo-undecanoyl-ACP  (cytosol)
   Genes: 872326_._3_._peg_._1630 and 872326_._3_._peg_._1634

239. myristoyl-lipoteichoic acid synthesis (n=24), linked, unsubstituted (rxn10290_c), EC 2.7.8.12
   24 CDPglycerol + Diglucosyl-1,2 dimyristoylglycerol ⇌ 24 CMP + 24 H+ + Myristoyllipoteichoic acid (n=24), linked, unsubstituted  (cytosol)
   Genes: 872326_._3_._peg_._1146 or 872326_._3_._peg_._937

240. myristoyl-lipoteichoic acid synthesis (n=24), unlinked, D-alanine substituted (rxn10317_c)
   24 ATP + 24 D-Alanine + Myristoyllipoteichoic acid (n=24), linked, unsubstituted → 24 PPi + 24 AMP + 50 H+ + Myristoyllipoteichoic acid (n=24), linked, D-alanine substituted  (cytosol)
   Genes: 872326_._3_._peg_._153

241. myristoyl-lipoteichoic acid synthesis (n=24), linked, glucose substituted (rxn10299_c), EC 2.4.1.52
   24 UDP-glucose + Myristoyllipoteichoic acid (n=24), linked, unsubstituted ⇌ 24 UDP + Myristoyllipoteichoic acid (n=24), linked, glucose substituted  (cytosol)
   Genes: 872326_._3_._peg_._1149 or 872326_._3_._peg_._940

242. Undecaprenyl-diphospho-N-acetylmuramoyl-(N-acetylglucosamine)- (rxn03409_c), EC 6.3.1.2
   ATP + NH3 + Undecaprenyl-diphospho-N-acetylmuramoyl--N-acetylglucosamine-L-ala-D-glu-meso-2-6-diaminopimeloyl-D-ala-D-ala → ADP + Phosphate + H+ + Undecaprenyl-diphospho-N-acetylmuramoyl-(N-acetylglucosamine)-L-alanyl-D-glutaminyl-meso-2,6-diaminopimeloyl-D-alanyl-D-alanine  (cytosol)
   Genes: 872326_._3_._peg_._1406

243. CDP-glycerol:poly(glycerophosphate) glycerophosphotransferase (rxn10192_c), EC 2.7.8.12
   45 CDPglycerol + N-Acetyl-beta-D-mannosaminyl-1,4-N-acetyl-D- glucosaminyldiphosphoundecaprenol ⇌ 45 CMP + 45 H+ + Prenol-45n teichoic acid  (cytosol)
   Genes: (872326_._3_._peg_._1146 or 872326_._3_._peg_._937) and (872326_._3_._peg_._1146 or 872326_._3_._peg_._937)

244. Poly(glycerol-phosphate) alpha-glucosyltransferase (rxn10193_c), EC 2.4.1.52
   45 UDP-glucose + Prenol-45n teichoic acid ⇌ 45 UDP + Prenol-45n teichoic acid-glucose substituted  (cytosol)
   Genes: 872326_._3_._peg_._1149 or 872326_._3_._peg_._940

245. D-alanine-poly(phosphoribitol) ligase (rxn10191_c), EC 6.1.1.13
   45 ATP + 45 D-Alanine + Prenol-45n teichoic acid → 45 PPi + 45 AMP + 90 H+ + Prenol-45n teichoic acid-alanine substituted  (cytosol)
   Genes: 872326_._3_._peg_._153 and 872326_._3_._peg_._155 and 872326_._3_._peg_._156

246. adenylate kinase (Inorganic triphosphate) (rxn10052_c)
   AMP + Triphosphate ⇌ ADP + PPi  (cytosol)
   Genes: 872326_._3_._peg_._1118 or 872326_._3_._peg_._909

247. rxn04133 (rxn04133_c)
   H2O + 5-Hydroxyisourate → CO2 + H+ + Allantoin  (cytosol)

248. palmitoyl-lipoteichoic acid synthesis (n=24), linked, unsubstituted (rxn10289_c), EC 2.7.8.12
   24 CDPglycerol + Diglucosyl-1,2 dipalmitoylglycerol ⇌ 24 CMP + 24 H+ + Palmitoyllipoteichoic acid (n=24), linked, unsubstituted  (cytosol)
   Genes: 872326_._3_._peg_._1146 or 872326_._3_._peg_._937

249. palmitoyl-lipoteichoic acid synthesis (n=24), linked, glucose substituted (rxn10298_c), EC 2.4.1.52
   24 UDP-glucose + Palmitoyllipoteichoic acid (n=24), linked, unsubstituted ⇌ 24 UDP + Palmitoyllipoteichoic acid (n=24), linked, glucose substituted  (cytosol)
   Genes: 872326_._3_._peg_._1149 or 872326_._3_._peg_._940

250. palmitoyl-lipoteichoic acid synthesis (n=24), unlinked, D-alanine substituted (rxn10316_c)
   24 ATP + 24 D-Alanine + Palmitoyllipoteichoic acid (n=24), linked, unsubstituted → 24 PPi + 24 AMP + 48 H+ + Palmitoyllipoteichoic acid (n=24), linked, D-alanine substituted  (cytosol)
   Genes: 872326_._3_._peg_._153

251. hydrogen peroxide reductase (thioredoxin) (rxn09296_c), EC 1.11.1.-
   H2O2 + trdrd → 2 H2O + trdox  (cytosol)
   Genes: Thioredoxin

252. Cystathionine L-homocysteine-lyase (deaminating) (rxn00950_c), EC 4.4.1.8
   H2O + Cystathionine → NH3 + Pyruvate + Homocysteine  (cytosol)
   Genes: 872326_._3_._peg_._1371

253. trans-Octodec-2-enoyl-ACP:NAD+ oxidoreductase (A-specific) (rxn05464_c), EC 1.3.1.0
   NADH + H+ + trans-Octodec-2-enoyl-ACP → NAD + Octodecanoyl-ACP  (cytosol)
   Genes: 872326_._3_._peg_._1624

254. CDP-diacylglycerol synthetase (n-C14:0) (rxn08307_c), EC 2.7.7.41
   CTP + 1,2-ditetradecanoyl-sn-glycerol 3-phosphate ⇌ PPi + H+ + CDP-1,2-ditetradecanoylglycerol  (cytosol)
   Genes: 872326_._3_._peg_._1299

255. S-Alkyl-L-cysteine S-oxide alkyl-sulfenate-lyase (rxn06517_c), EC 4.4.1.4
   S-Alkyl-L-cysteine S-oxide ⇌ Dehydroalanine + Alkyl sulfenate  (cytosol)
   Genes: 872326_._3_._peg_._1371

256. 2-dehydropantoate formaldehyde-lyase (3-methyl-2-oxobutanoate-forming) (rxn00905_c), EC 2.1.2.11, 4.1.2.12
   2-Dehydropantoate ⇌ Formaldehyde + 3-Methyl-2-oxobutanoate  (cytosol)
   Genes: 872326_._3_._peg_._1378

257. formaldehyde:NAD+ oxidoreductase (mycothiol-formylating) (rxn03618_c), EC 1.2.1.-, 1.2.1.66
   NAD + Formaldehyde + Mycothiol ⇌ NADH + H+ + S-Formylmycothiol  (cytosol)
   Genes: 872326_._3_._peg_._1307

258. cob(II)yrinic acid a,c-diamide reductase (rxn10482_c)
   NAD + H+ + 2 Cob(I)yrinate diamide → NADH + 2 Cob(II)yrinate diamide  (cytosol)

259. Adenosine 3',5'-bisphosphate 3'-phosphohydrolase (rxn00137_c), EC 3.1.3.7
   H2O + Adenosine 3-5-bisphosphate → Phosphate + AMP  (cytosol)

260. 2-octaprenyl-6-methoxyphenol hydroxylase (rxn12224_c)
   O2 + 2-Octaprenyl-6-methoxyphenol → H2O + 2-Octaprenyl-6-methoxy-1,4-benzoquinone  (cytosol)

261. Lysophospholipase L2 (2-acylglycerophosphoethanolamine, n-C18:0) (rxn08843_c), EC 3.1.1.5
   H+ + Glycerophosphoethanolamine + ocdca → H2O + 2-Acyl-sn-glycero-3-phosphoethanolamine (n-C18:0)  (cytosol)

262. Phospholipase A1 (phosphatidylethanolamine, n-C18:0) (periplasm) (rxn09135_c), EC 3.1.1.32
   H+ + ocdca + 2-Acyl-sn-glycero-3-phosphoethanolamine (n-C18:0) → H2O + phosphatidylethanolamine dioctadecanoyl  (cytosol)

263. TECA4S (rxn10197_c)
   H2O + 30 UDP-glucose + 30 UDP-N-acetyl-D-galactosamine → 30 UDP + 30 H+ + 30 UMP + tcam  (cytosol)

264. 2-octaprenylphenol hydroxylase (rxn12225_c)
   O2 + 2 2-Octaprenylphenol → 2 2-Octaprenyl-6-hydroxyphenol  (cytosol)

265. Lysophospholipase L1 (2-acylglycerophosphoglycerol, n-C18:0) (periplasm) (rxn08815_c), EC 3.1.1.5
   H+ + ocdca + Glycerophosphoglycerol → H2O + 1-Acyl-sn-glycero-3-phosphoglycerol octadecanoyl  (cytosol)

266. Phospholipase A2 (phosphatidylglycerol, n-C18:0) (periplasm) (rxn09163_c), EC 3.1.1.4
   H+ + ocdca + 1-Acyl-sn-glycero-3-phosphoglycerol octadecanoyl → H2O + Phosphatidylglycerol dioctadecanoyl  (cytosol)

267. stearoyl-cardiolipin synthase (rxn10336_c)
   2 Phosphatidylglycerol dioctadecanoyl → Glycerol + Stearoylcardiolipin (B. subtilis)  (cytosol)

268. trans-hexaprenyltranstransferase (rxn03891_c), EC 2.5.1.-, 2.5.1.30
   Isopentenyldiphosphate + all-trans-Hexaprenyl diphosphate → PPi + H+ + all-trans-Heptaprenyl diphosphate  (cytosol)

269. rxn12008 (rxn12008_c), EC 2.5.1.-
   Isopentenyldiphosphate + all-trans-Heptaprenyl diphosphate → PPi + H+ + Farnesylfarnesylgeraniol  (cytosol)

270. biotin-carboxyl-carrier-protein:carbon-dioxide ligase (ADP-forming) (rxn06672_c), EC 6.3.4.14
   ATP + H2CO3 + Holo-[carboxylase] ⇌ ADP + Phosphate + H+ + Carboxybiotin-carboxyl-carrier protein  (cytosol)
   Genes: 872326_._3_._peg_._1627 and 872326_._3_._peg_._1629

271. Acetyl-CoA:carbon-dioxide ligase (ADP-forming) (rxn06673_c), EC 6.4.1.2
   Acetyl-CoA + Carboxybiotin-carboxyl-carrier protein → Malonyl-CoA + Holo-[carboxylase]  (cytosol)
   Genes: 872326_._3_._peg_._1625 and 872326_._3_._peg_._1626

272. glycogen synthase (ADPGlc) (rxn08615_c), EC 2.4.1.21
   ADPglucose + glycogen(n-1) ⇌ ADP + Glycogen  (cytosol)
   Genes: 872326_._3_._peg_._2070

273. 1,4-alpha-glucan-branching enzyme (rxn05740_c)
   Phosphate + Glycogen ⇌ Glucose-1-phosphate + glycogen(n-1)  (cytosol)
   Genes: 872326_._3_._peg_._2069

274. L-Lactate dehydrogenase (menaquinone) (rxn08793_c), EC 1.1.2.3
   L-Lactate + Menaquinone 8 → Pyruvate + Menaquinol 8  (cytosol)
   Genes: 872326_._3_._peg_._1846 or 872326_._3_._peg_._576

275. S-adenosylmethione:2-demethylmenaquinone methyltransferase (rxn10094_c)
   S-Adenosyl-L-methionine + 2-Demethylmenaquinone 8 → S-Adenosyl-homocysteine + H+ + Menaquinone 8  (cytosol)

276. precorrin-5 C1-methyltransferase (rxn04049_c), EC 2.1.1.-
   S-Adenosyl-homocysteine + H+ + Acetaldehyde + Cobalt-precorrin 6 → H2O + S-Adenosyl-L-methionine + Cobalt-precorrin 5  (cytosol)

277. Cobalt-precorrin-2 C(20)-methyltransferase (rxn04046_c), EC 2.1.1.151
   S-Adenosyl-homocysteine + Cobalt-precorrin 3 → S-Adenosyl-L-methionine + 2 H+ + Cobalt-precorrin 2  (cytosol)

278. S-adenosylmethione:2-demthylmenaquinone methyltransferase (menaquinone 7) (rxn13661_c)
   S-Adenosyl-homocysteine + H+ + Menaquinone 7 → S-Adenosyl-L-methionine + 2dmmq7  (cytosol)

279. 1,4-dihydroxy-2-naphthoate octaprenyltransferase (rxn05267_c)
   NADH + CO2 + PPi + H+ + 2dmmq7 → NAD + 1-4-Dihydroxy-2-naphthoate + all-trans-Heptaprenyl diphosphate  (cytosol)

280. precorrin-6Y C5,15-methyltransferase (decarboxylating) (rxn04051_c), EC 2.1.1.132
   CO2 + 2 S-Adenosyl-homocysteine + H+ + Cobalt-precorrin 8 → 2 S-Adenosyl-L-methionine + Cobalt-precorrin 6B  (cytosol)